EMBL GEMs Dakarella massiliensis ND3: Oxidative Phosphorylation
Organism: Dakarella massiliensis ND3
14 reactions and 11 genes.
The model file names no subsystems; reactions are grouped by the subsystem or pathway that their identifiers have in BiGG, VMH, KEGG or MetaCyc, so a group may be only a fragment of its pathway.

1. Cytochrome oxidase bd (ubiquinol-8: 2 protons)
   2 H+ [cytosol] + 0.5 O2 [cytosol] + Ubiquinol-8 [cytosol] => H2O [cytosol] + Ubiquinone-8 [cytosol] + 2 H+ [extracellular space]
   Genes: WP_049686538.1 and WP_049686539.1

2. Cytochrome oxidase bd (ubiquinol-8: 2 protons) (periplasm)
   2 H+ [cytosol] + 0.5 O2 [cytosol] + Ubiquinol-8 [cytosol] => H2O [cytosol] + Ubiquinone-8 [cytosol] + 2 H+ [periplasm]
   Genes: WP_049686538.1 and WP_049686539.1

3. Hydrogenase (ubiquinone-8: 2 protons)
   2 H+ [cytosol] + H2 [cytosol] + Ubiquinone-8 [cytosol] => Ubiquinol-8 [cytosol] + 2 H+ [extracellular space]
   Genes: WP_022443384.1 and WP_049686422.1 and WP_049686423.1

4. Hydrogenase (ubiquinone-8: 2 protons) (periplasm)
   2 H+ [cytosol] + H2 [cytosol] + Ubiquinone-8 [cytosol] => Ubiquinol-8 [cytosol] + 2 H+ [periplasm]
   Genes: WP_022443384.1 and WP_049686422.1 and WP_049686423.1

5. Hydrogenase (Demethylmenaquinone-8: 2 protons), EC 1.18.99.1
   2-Demethylmenaquinone 8 [cytosol] + 2 H+ [cytosol] + H2 [cytosol] => 2-Demethylmenaquinol 8 [cytosol] + 2 H+ [extracellular space]
   Genes: WP_022443384.1 and WP_049686422.1 and WP_049686423.1

6. Hydrogenase (Demethylmenaquinone-8: 2 protons) (periplasm), EC 1.18.99.1
   2-Demethylmenaquinone 8 [cytosol] + 2 H+ [cytosol] + H2 [cytosol] => 2-Demethylmenaquinol 8 [cytosol] + 2 H+ [periplasm]
   Genes: WP_022443384.1 and WP_049686422.1 and WP_049686423.1

7. L-Lactate dehydrogenase (ubiquinone), EC 1.1.2.3
   L-Lactate + Ubiquinone-8 => Pyruvate + Ubiquinol-8  (cytosol)
   Genes: WP_049687438.1

8. NADPH Quinone Reductase (Ubiquinone-8)
   H+ + Nicotinamide adenine dinucleotide phosphate - reduced + Ubiquinone-8 => Nicotinamide adenine dinucleotide phosphate + Ubiquinol-8  (cytosol)
   Genes: WP_022443492.1

9. NADPH Quinone Reductase (2-Demethylmenaquinone-8)
   2-Demethylmenaquinone 8 + H+ + Nicotinamide adenine dinucleotide phosphate - reduced => 2-Demethylmenaquinol 8 + Nicotinamide adenine dinucleotide phosphate  (cytosol)
   Genes: WP_022443492.1

10. Thioredoxin reductase (NADPH), EC 1.8.1.9
   H+ + Nicotinamide adenine dinucleotide phosphate - reduced + Oxidized thioredoxin => Nicotinamide adenine dinucleotide phosphate + Reduced thioredoxin  (cytosol)
   Genes: WP_022442865.1 or WP_022443335.1 or WP_049686367.1 or (WP_022443656.1 and WP_049686367.1)

11. Cytochrome oxidase bd (menaquinol-8: 2 protons) (periplasm)
   2 H+ [cytosol] + Menaquinol 8 [cytosol] + 0.5 O2 [cytosol] => H2O [cytosol] + Menaquinone 8 [cytosol] + 2 H+ [periplasm]
   Genes: WP_049686538.1 and WP_049686539.1

12. Hydrogenase (menaquinone8: 2 protons) (periplasm)
   2 H+ [cytosol] + H2 [cytosol] + Menaquinone 8 [cytosol] => Menaquinol 8 [cytosol] + 2 H+ [periplasm]
   Genes: WP_022443384.1 and WP_049686422.1 and WP_049686423.1

13. L-Lactate dehydrogenase (menaquinone), EC 1.1.2.3
   L-Lactate + Menaquinone 8 => Menaquinol 8 + Pyruvate  (cytosol)
   Genes: WP_049687438.1

14. NADPH Quinone Reductase (Menaquinone-8)
   H+ + Menaquinone 8 + Nicotinamide adenine dinucleotide phosphate - reduced => Menaquinol 8 + Nicotinamide adenine dinucleotide phosphate  (cytosol)
   Genes: WP_022443492.1

Genes: WP_049686538.1, WP_049686539.1, WP_022443384.1, WP_049686422.1, WP_049686423.1, WP_049687438.1, WP_022443492.1, WP_022442865.1, WP_022443335.1, WP_049686367.1, WP_022443656.1